Ribosome biogenesis in eukaryotes - Corynebacterium diphtheriae PW8
KEGG pathway cdw03008
Organism: Corynebacterium diphtheriae PW8 (Prokaryotes > Bacteria > Actinomycetota > Corynebacterium)
Genes are placed on KEGG's reference pathway by orthology. The organism may not use every step.
Class: Genetic Information Processing > Translation

[Genes]
- rnc (CDPW8_1523): ribonuclease III [K03685; EC 3.1.26.3]
- orn (CDPW8_1805): oligoribonuclease [K13288; EC 3.1.-.-]
